291112.3 (emmamglass/ProbioticsAndWomensHealth): D-Glutamine and D-glutamate metabolism
Organism: Photorhabdus asymbiotica
4 reactions and 6 genes.
The model file names no subsystems; reactions are grouped by the subsystem or pathway that their identifiers have in BiGG, VMH, KEGG or MetaCyc, so a group may be only a fragment of its pathway.
The model names genes by KEGG entries, such as pay:PAU_03288. These are probably homologs, not this organism's own genes.

1. D-Glutamine amidohydrolase, EC 3.5.1.2, 3.5.1.35, 3.5.1.38
   D-Glutamine + H2O => NH3 + D-Glutamate  (cytosol)
   Genes: pay:PAU_03288 or hht:F506_08165

2. UDP-N-acetylmuramoyl-L-alanine:D-glutamate ligase(ADP-forming), EC 6.3.2.9
   UDP-N-acetylmuramoyl-L-alanine + D-Glutamate + ATP => UDP-N-acetylmuramoyl-L-alanyl-D-glutamate + Phosphate + ADP + H+  (cytosol)
   Genes: pay:PAU_01111

3. Glutamate Racemase, EC 5.1.1.3
   L-Glutamate <=> D-Glutamate  (cytosol)
   Genes: pay:PAU_04226

4. UDP-N-acetylmuramate:L-alanine ligase (ADP-forming), EC 6.3.2.8
   ATP + L-Alanine + UDP-MurNAc => ADP + Phosphate + H+ + UDP-N-acetylmuramoyl-L-alanine  (cytosol)
   Genes: dku:Desku_1156 or pay:PAU_01114

Genes: pay:PAU_01111, pay:PAU_03288, hht:F506_08165, pay:PAU_04226, dku:Desku_1156, pay:PAU_01114